Path2Models BMID000000141795: Methane metabolism
Organism: Thermococcus gammatolerans (strain DSM 15229 / JCM 11827 / EJ3)
25 reactions and 56 genes.
The model assigns no subsystems; reactions are grouped by the KEGG pathway of their KEGG reaction, so a group may be only a fragment of its pathway. Arrows are two-way because the pipeline did not curate directions.

1. D-fructose-1,6-bisphosphate D-glyceraldehyde-3-phosphate-lyase (glycerone-phosphate-forming), EC 4.1.2.13
   D-fructofuranose 1,6-bisphosphate(4-) <-> D-glyceraldehyde 3-phosphate + glycerone phosphate  (intracellular)
   Genes: fbp [TGAM_0123] or fba [TGAM_1754] or MetaCyc_GHFT_1785_MONOMER

2. D-Fructose-1,6-bisphosphate 1-phosphohydrolase, EC 3.1.3.11
   H2O + D-fructofuranose 1,6-bisphosphate(4-) <-> beta-D-fructofuranose 6-phosphate(2-) + phosphate  (intracellular)
   Genes: fbp [TGAM_0123] or TGAM_RS04175 [TGAM_0818] or pfkC [TGAM_1465] or MetaCyc_GHFT_125_MONOMER

3. D-arabino-hex-3-ulose-6-phosphate isomerase, EC 5.3.1.27
   beta-D-fructofuranose 6-phosphate(2-) <-> D-arabino-hex-3-ulose 6-phosphate(2-)  (intracellular)
   Genes: hxlAB [TGAM_1891] or MetaCyc_GHFT_1929_MONOMER

4. D-arabino-hex-3-ulose-6-phosphate formaldehyde-lyase (D-ribulose-5-phosphate-forming), EC 4.1.2.-, 4.1.2.43
   D-ribulose 5-phosphate(2-) + formaldehyde <-> D-arabino-hex-3-ulose 6-phosphate(2-)  (intracellular)
   Genes: hxlAB [TGAM_1891] or MetaCyc_GHFT_1929_MONOMER

5. ATP:D-fructose-6-phosphate 1-phosphotransferase, EC 2.7.1.11
   H(+) + D-fructofuranose 1,6-bisphosphate(4-) + ADP <-> ATP + beta-D-fructofuranose 6-phosphate(2-)  (intracellular)
   Genes: fbp [TGAM_0123] or TGAM_RS04175 [TGAM_0818] or pfkC [TGAM_1465]

6. Acetate:CoA ligase (AMP-forming), EC 6.2.1.1
   diphosphate(3-) + AMP + acetyl-CoA(4-) <-> CoA + acetate + ATP  (intracellular)
   Genes: acs [TGAM_0230] or acs [TGAM_1201] or TGAM_RS06520 [TGAM_1288] or MetaCyc_GHFT_234_MONOMER

7. O-phospho-L-serine phosphohydrolase, EC 3.1.3.2, 3.1.3.26, 3.1.3.3, 3.1.3.8
   H2O + O-phospho-L-serine <-> L-serine + phosphate  (intracellular)
   Genes: TGAM_RS05075 [TGAM_0997] or MetaCyc_GHFT_1020_MONOMER

8. 5,10-Methylenetetrahydrofolate:glycine hydroxymethyltransferase, EC 2.1.2.1
   (6R)-5,10-methylenetetrahydrofolate + H2O + glycine <-> L-serine + (6S)-5,6,7,8-tetrahydrofolate  (intracellular)
   Genes: glyA [TGAM_1322] or gcvT [TGAM_0350] or MetaCyc_GHFT_1349_MONOMER

9. 5,10-methylenetetrahydromethanopterin:glycine hydroxymethyltransferase, EC 2.1.2.-, 2.1.2.1
   H2O + glycine + 5,10-methylenetetrahydromethanopterin(3-) <-> L-serine + 5,6,7,8-tetrahydromethanopterin(3-)  (intracellular)
   Genes: glyA [TGAM_1322]

10. carbon monoxide dehydrogenase/acetyl-CoA synthase (CODH/ACS), EC 1.2.7.4, 1.2.99.2, 2.1.1.245, 2.3.1.-, 2.3.1.169
   H(+) + acetyl-CoA(4-) + 5,6,7,8-tetrahydromethanopterin(3-) <-> CoA + 5-methyl-5,6,7,8-tetrahydromethanopterin + carbon monoxide(1+)  (intracellular)
   Genes: TGAM_RS01255 [TGAM_0248] or TGAM_RS04200 [TGAM_0823] or cooS [TGAM_0824]

11. carbon-monoxide,water:ferredoxin oxidoreductase, EC 1.2.7.4
   CO(2) + reduced ferredoxin <-> oxidized ferredoxin + H2O + carbon monoxide(1+)  (intracellular)
   Genes: TGAM_RS01255 [TGAM_0248] or TGAM_RS04200 [TGAM_0823] or cooS [TGAM_0824]

12. pyruvate:ferredoxin 2-oxidoreductase (CoA-acetylating), EC 1.2.7.-, 1.2.7.1
   H(+) + CO(2) + reduced ferredoxin + acetyl-CoA(4-) <-> CoA + oxidized ferredoxin + pyruvate  (intracellular)
   Genes: porB [TGAM_0261] or porA [TGAM_0262] or porD [TGAM_0263] or TGAM_RS01335 [TGAM_0264] or porA [TGAM_0265] or TGAM_RS01350 [TGAM_0267] or MetaCyc_GHFT_265_MONOMER or MetaCyc_GHFT_266_MONOMER or MetaCyc_GHFT_267_MONOMER or MetaCyc_GHFT_271_MONOMER

13. ATP:pyruvate,water phosphotransferase, EC 2.7.9.2
   H2O + pyruvate + ATP <-> 2 H(+) + AMP + phosphoenolpyruvate + phosphate  (intracellular)
   Genes: ppsA [TGAM_1043] or pyk [TGAM_1550] or MetaCyc_GHFT_1066_MONOMER

14. 2-phospho-D-glycerate hydro-lyase (phosphoenolpyruvate-forming), EC 4.2.1.11
   H2O + phosphoenolpyruvate <-> 2-phospho-D-glycerate  (intracellular)
   Genes: eno [TGAM_0077] or TGAM_RS09950 [TGAM_1960] or MetaCyc_GHFT_77_MONOMER

15. 2-Phospho-D-glycerate 2,3-phosphomutase, EC 5.4.2.1, 5.4.2.4
   3-phospho-D-glycerate <-> 2-phospho-D-glycerate  (intracellular)
   Genes: TGAM_RS03745 [TGAM_0731] or MetaCyc_GHFT_751_MONOMER

16. ATP:(R)-glycerate 2-phosphotransferase, EC 2.7.1.165, 2.7.1.31
   H(+) + 2-phospho-D-glycerate + ADP <-> D-glycerate + ATP  (intracellular)
   Genes: TGAM_RS07885 [TGAM_1557] or MetaCyc_GHFT_744_MONOMER

17. D-Glycerate:NAD+ 2-oxidoreductase, EC 1.1.1.26, 1.1.1.29, 1.1.1.79, 1.1.1.81
   H(+) + NADH(2-) + 3-hydroxypyruvate <-> D-glycerate + NAD(+)  (intracellular)
   Genes: gyaR [TGAM_1867]

18. 3-Phospho-D-glycerate:NAD+ 2-oxidoreductase, EC 1.1.1.95
   H(+) + NADH(2-) + 3-phospho-hydroxypyruvate <-> 3-phospho-D-glycerate + NAD(+)  (intracellular)
   Genes: TGAM_RS01620 [TGAM_0320] or TGAM_RS02885 [TGAM_0565] or MetaCyc_GHFT_325_MONOMER

19. Formate:NAD+ oxidoreductase, EC 1.2.1.2
   formate + NAD(+) <-> NADH(2-) + CO(2)  (intracellular)
   Genes: fdhF [TGAM_0065] or fdhF [TGAM_0249] or fdhF [TGAM_0631] or MetaCyc_GHFT_64_MONOMER or MetaCyc_GHFT_252_MONOMER or MetaCyc_GHFT_65_MONOMER or MetaCyc_GHFT_253_MONOMER or MetaCyc_GHFT_646_MONOMER

20. phosphate:oxaloacetate carboxy-lyase (adding phosphate;phosphoenolpyruvate-forming), EC 4.1.1.31
   H(+) + oxaloacetate + phosphate <-> CO(2) + H2O + phosphoenolpyruvate  (intracellular)
   Genes: TGAM_RS08950 [TGAM_1771]

21. formate:NADP+ oxidoreductase, EC 1.2.1.2, 1.2.1.43
   formate + NADP(+) <-> CO(2) + NADPH  (intracellular)
   Genes: fdhF [TGAM_0065] or fdhF [TGAM_0249] or fdhF [TGAM_0631] or MetaCyc_GHFT_252_MONOMER

22. (S)-malate:NAD+ oxidoreductase, EC 1.1.1.299, 1.1.1.37, 1.1.1.38
   H(+) + NADH(2-) + oxaloacetate <-> NAD(+) + (S)-malate  (intracellular)

23. L-Serine:glyoxylate aminotransferase, EC 2.6.1.45
   L-serine + glyoxylate <-> glycine + 3-hydroxypyruvate  (intracellular)
   Genes: glyA [TGAM_1322] or MetaCyc_GHFT_2062_MONOMER

24. Hydrogen:Coenzyme F420 oxidoreductase, EC 1.12.98.1
   H(+) + reduced coenzyme F420 <-> H(+) + coenzyme gamma-F420-2(4-) + H2  (intracellular)
   Genes: TGAM_RS00335 [TGAM_0066] or TGAM_RS00340 [TGAM_0067] or TGAM_RS00345 [TGAM_0068] or MetaCyc_GHFT_66_MONOMER or MetaCyc_GHFT_67_MONOMER or MetaCyc_GHFT_68_MONOMER

25. 3-Phosphoserine:2-oxoglutarate aminotransferase, EC 2.6.1.52
   2-oxoglutarate + O-phospho-L-serine <-> 3-phospho-hydroxypyruvate + L-glutamate  (intracellular)

Genes: fbp, fba, MetaCyc_GHFT_1785_MONOMER, eno, TGAM_RS09950, MetaCyc_GHFT_77_MONOMER, TGAM_RS03745, MetaCyc_GHFT_751_MONOMER, TGAM_RS04175, pfkC, MetaCyc_GHFT_125_MONOMER, porB, porA, porD, TGAM_RS01335, TGAM_RS01350, MetaCyc_GHFT_265_MONOMER, MetaCyc_GHFT_266_MONOMER, MetaCyc_GHFT_267_MONOMER, MetaCyc_GHFT_271_MONOMER, acs, TGAM_RS06520, MetaCyc_GHFT_234_MONOMER, TGAM_RS07885, MetaCyc_GHFT_744_MONOMER, hxlAB, MetaCyc_GHFT_1929_MONOMER, TGAM_RS01620, TGAM_RS02885, MetaCyc_GHFT_325_MONOMER, TGAM_RS05075, MetaCyc_GHFT_1020_MONOMER, glyA, gcvT, MetaCyc_GHFT_1349_MONOMER, ppsA, pyk, MetaCyc_GHFT_1066_MONOMER, fdhF, MetaCyc_GHFT_64_MONOMER, MetaCyc_GHFT_252_MONOMER, MetaCyc_GHFT_65_MONOMER, MetaCyc_GHFT_253_MONOMER, MetaCyc_GHFT_646_MONOMER, gyaR, TGAM_RS01255, TGAM_RS04200, cooS, TGAM_RS00335, TGAM_RS00340, TGAM_RS00345, MetaCyc_GHFT_66_MONOMER, MetaCyc_GHFT_67_MONOMER, MetaCyc_GHFT_68_MONOMER, TGAM_RS08950, MetaCyc_GHFT_2062_MONOMER